Glycolysis in Bacillus massilioanorexius AP8
Subsystem of EMBL GEMs Bacillus massilioanorexius AP8, a genome-scale metabolic model of Bacillus massilioanorexius AP8. It holds 3 reactions and 1 gene.
The model file names no subsystems; reactions are grouped by the subsystem or pathway that their identifiers have in BiGG, VMH, KEGG or MetaCyc, so a group may be only a fragment of its pathway.

1. Dehydrogluconokinase, EC 2.7.1.13
   ATP + 2 H+ + 2-Dehydro-D-gluconate => ADP + 6-Phospho-2-dehydro-D-gluconate  (cytosol)

2. Phosphogluconate 2 dehydrogenase, EC 1.1.1.43
   NADPH + 6-Phospho-2-dehydro-D-gluconate <=> 6-Phospho-D-gluconate + 2 H+ + NADP+  (cytosol)
   Genes: WP_019243868.1

3. GADktpp, EC 1.1.99.3
   FAD [cytosol] + D-Gluconate [periplasm] <=> FADH2 [cytosol] + 2-Dehydro-D-gluconate [periplasm]